Glyoxylate Metabolism in an organism or community that the file does not name
Subsystem of 978_or_mb1_mdr_rdr_dp_mb2_lib_bz_fix (JorgeAEP/JorgeEspejel_MasterThesis), a genome-scale metabolic model of an organism or community that the file does not name. It holds 4 reactions and 4 genes.
The model file names no subsystems; reactions are grouped by the subsystem or pathway that their identifiers have in BiGG, VMH, KEGG or MetaCyc, so a group may be only a fragment of its pathway.

1. 4HGLSD, EC 1.2.1.88
   L 4 Hydroxyglutamate semialdehyde + H2O + NAD+ <-> L erythro 4 Hydroxyglutamate + 2 H+ + NADH  (cytosol)

2. Glycerate kinase (GLYCK), EC 2.7.1.31
   ATP + (R)-Glycerate -> 3-Phospho-D-glycerate + ADP + H+  (cytosol)
   Genes: JMOCGI_04529

3. Glycolate dehydrogenase (NAD) (GLYCLTDx), EC 1.1.1.26, 1.1.1.29, 1.1.1.79
   Glyoxylate + H+ + NADH -> Glycolate + NAD+  (cytosol)
   Genes: JMOCGI_00710 or JMOCGI_00799 or JMOCGI_01214

4. Glycolate dehydrogenase (NADP) (GLYCLTDy), EC 1.1.1.79
   Glyoxylate + H+ + NADPH -> Glycolate + NADP+  (cytosol)
   Genes: JMOCGI_00799